One subsystem of SRR9220463.asm1 (Gibbons-Lab/2021_microbiome_course_data), a genome-scale metabolic model of an organism or community that the file does not name: 13 reactions and 17 genes.
The model file names no subsystems; reactions are grouped by the subsystem or pathway that their identifiers have in BiGG, VMH, KEGG or MetaCyc, so a group may be only a fragment of its pathway.

1. L-arginine transport via ABC system, EC 3.6.3.21
   L-Arginine [extracellular space] + ATP [cytosol] + H2O [cytosol] -> ADP [cytosol] + L-Arginine [cytosol] + H+ [cytosol] + Phosphate [cytosol]
   Genes: k141_141_118 or k141_258_300 or k141_258_301 or k141_262_5 or (k141_262_5 and k141_262_6) or (k141_258_301 and k141_262_5 and k141_262_7)

2. L-asparagine transport via ABC system
   L-Asparagine [extracellular space] + ATP [cytosol] + H2O [cytosol] -> ADP [cytosol] + L-Asparagine [cytosol] + H+ [cytosol] + Phosphate [cytosol]
   Genes: k141_141_118 or k141_258_300 or k141_258_301 or k141_262_5

3. Glycine transport via ABC system
   ATP [cytosol] + Glycine [extracellular space] + H2O [cytosol] -> ADP [cytosol] + Glycine [cytosol] + H+ [cytosol] + Phosphate [cytosol]
   Genes: k141_141_118 or k141_258_300 or k141_258_301 or k141_262_5

4. L-lysine transport via ABC system, EC 3.6.3.21
   ATP [cytosol] + H2O [cytosol] + L-Lysine [extracellular space] -> ADP [cytosol] + H+ [cytosol] + L-Lysine [cytosol] + Phosphate [cytosol]
   Genes: k141_141_118 or k141_258_300 or k141_258_301 or k141_262_5

5. NAabc
   ATP [cytosol] + H2O [cytosol] + Sodium [extracellular space] -> ADP [cytosol] + H+ [cytosol] + Sodium [cytosol] + Phosphate [cytosol]
   Genes: k141_61_12

6. NO3abc
   ATP [cytosol] + H2O [cytosol] + Nitrate [extracellular space] -> ADP [cytosol] + H+ [cytosol] + Nitrate [cytosol] + Phosphate [cytosol]
   Genes: k141_141_118 or k141_32_144

7. PHEabc
   ATP [cytosol] + H2O [cytosol] + L-Phenylalanine [extracellular space] -> ADP [cytosol] + H+ [cytosol] + L-Phenylalanine [cytosol] + Phosphate [cytosol]
   Genes: k141_141_118 or k141_258_300 or k141_258_301 or k141_262_5

8. PPATabc
   ATP [cytosol] + H2O [cytosol] + Phosphonate [extracellular space] -> ADP [cytosol] + H+ [cytosol] + Phosphate [cytosol] + Phosphonate [cytosol]
   Genes: k141_215_87 or k141_215_88

9. Raffinose transport via ABC system (import)
   ATP [cytosol] + H2O [cytosol] + Raffinose [extracellular space] -> ADP [cytosol] + H+ [cytosol] + Phosphate [cytosol] + Raffinose [cytosol]
   Genes: k141_215_27 and k141_215_28 and k141_215_29

10. L-serine transport via ABC system
   ATP [cytosol] + H2O [cytosol] + L-Serine [extracellular space] -> ADP [cytosol] + H+ [cytosol] + Phosphate [cytosol] + L-Serine [cytosol]
   Genes: k141_141_118 or k141_258_300 or k141_258_301 or k141_262_5

11. L-threonine transport via ABC system
   ATP [cytosol] + H2O [cytosol] + L-Threonine [extracellular space] -> ADP [cytosol] + H+ [cytosol] + Phosphate [cytosol] + L-Threonine [cytosol]
   Genes: k141_141_118 or k141_258_300 or k141_258_301 or k141_262_5 or (k141_75_100 and k141_75_97 and k141_75_98 and k141_75_99)

12. TRPabc
   ATP [cytosol] + H2O [cytosol] + L-Tryptophan [extracellular space] -> ADP [cytosol] + H+ [cytosol] + Phosphate [cytosol] + L-Tryptophan [cytosol]
   Genes: k141_141_118 or k141_258_300 or k141_258_301 or k141_262_5

13. TYRabc
   ATP [cytosol] + H2O [cytosol] + L-Tyrosine [extracellular space] -> ADP [cytosol] + H+ [cytosol] + Phosphate [cytosol] + L-Tyrosine [cytosol]
   Genes: k141_141_118 or k141_258_300 or k141_258_301 or k141_262_5

Genes: k141_141_118, k141_258_300, k141_258_301, k141_262_5, k141_262_6, k141_262_7, k141_61_12, k141_32_144, k141_215_87, k141_215_88, k141_215_27, k141_215_28, k141_215_29, k141_75_100, k141_75_97, k141_75_98, k141_75_99

Subsystem: ATP-driven transport